Nucleotide interconversion in Escherichia coli DEC7D
Subsystem of AGORA2 Escherichia coli DEC7D, a genome-scale metabolic model of Escherichia coli DEC7D, version 2.01. It holds 80 reactions and 69 genes.

reaction | equation | compartment | EC | gene rule | PMID
23PDE2: 2,3-Cyclic UMP 3-nucleotidohydrolase | 2,3-cyclic UMP(1-) + H2O => 3-UMP(2-) + H+ | cytosol | 3.1.4.16 | BC04_RS01185 | -
23PDE4: 2,3-Cyclic CMP 3-nucleotidohydrolase | 2,3-Cyclic CMP + H2O => 3-cmp + H+ | cytosol | 3.1.4.16 | BC04_RS01185 | -
23PDE7: 2,3-Cyclic AMP 3-nucleotidohydrolase | 2,3-Cyclic AMP + H2O => 3-AMP(2-) + H+ | cytosol | 3.1.4.16 | BC04_RS01185 | -
23PDE9: 2,3-Cyclic GMP 3-nucleotidohydrolase | 2,3-Cyclic GMP + H2O => 3-GMP + H+ | cytosol | 3.1.4.16 | BC04_RS01185 | -
ADK1: Adenylate Kinase | AMP + ATP <=> 2 ADP | cytosol | 2.7.4.3 | 868168.3.710_17.peg | -
ADK2: adenylate kinase (Inorganic triphosphate) | AMP + triphosphate(5-) <=> ADP + Diphosphate | cytosol | 2.7.4.3 | BC04_RS20985 or WP_001220233.1 | -
ADK3: Adentylate Kinase (GTP) | AMP + GTP <=> ADP + GDP | cytosol | 2.7.4.10, 2.7.4.4 | 868168.3.710_17.peg | -
ADNCYC: Adenylate Cyclase | ATP => 3,5-cyclic AMP(1-) + Diphosphate | cytosol | 4.6.1.1 | (BC04_RS03320 or WP_000281680.1 or BC04_RS07380) or (BC04_RS07380 or WP_000281680.1 or BC04_RS03320) | -
PDE1: 3, 5-Cyclic-Nucleotide Phosphodiesterase | 3,5-cyclic AMP(1-) + H2O => AMP + H+ | cytosol | 3.1.4.17, 3.1.4.53 | BC04_RS07480 | -
ADNK1: Adenosine Kinase | Adenosine + ATP => ADP + AMP + H+ | cytosol | 2.7.1.20, 2.7.1.74 | BC04_RS22970 or WP_001269520.1 | -
ADPRDP: ADPribose Diphosphatase | ADPribose + H2O => AMP + 2 H+ + alpha-D-Ribose 5-phosphate | cytosol | 3.6.1.13 | BC04_RS07470 | -
AMPN: AMP nucleosidase | AMP + H2O => Adenine + alpha-D-Ribose 5-phosphate | cytosol | 3.2.2.4 | WP_001060231.1 or BC04_RS13410 | -
ADD: adenine deaminase | Adenine + H2O + H+ => Hypoxanthine + Ammonium | cytosol | 3.5.4.2 | BC04_RS04140 or WP_001065694.1 | -
HXAND: hypoxanthine dehydrogenase | H2O + Hypoxanthine + NAD+ => H+ + NADH + Xanthine | cytosol | 1.17.1.4 | BC04_RS21860 or BC04_RS08415 or BC04_RS08410 or BC04_RS08405 | -
PUNP7: Purine-Nucleoside Phosphorylase (Xanthosine) | phosphate + xanthosine <=> alpha-D-Ribose 1-phosphate + Xanthine | cytosol | 2.4.2.-, 2.4.2.1 | BC04_RS23530 or WP_000224877.1 | -
PUNP1: Purine-Nucleoside Phosphorylase (Adenosine) | Adenosine + phosphate <=> Adenine + alpha-D-Ribose 1-phosphate | cytosol | 2.4.2.1 | BC04_RS23530 or WP_000224877.1 | -
AP4AH: Ap4A hydrolase | P(1),P(4)-bis(5-adenosyl) tetraphosphate(4-) + H2O => 2 ADP + 2 H+ | cytosol | 3.6.1.41 | BC04_RS23220 | -
BPNT: 3, 5-Bisphosphate Nucleotidase | H2O + adenosine 3,5-bismonophosphate(4-) => AMP + phosphate | cytosol | 3.1.3.7, 3.1.3.97 | BC04_RS01180 | -
CNNH: 3,5-Cyclic-nucleotide 5-nucleotidohydrolase | 3,5-Cyclic nucleotide + H2O <=> Nucleoside 5-phosphate | cytosol | - | BC04_RS07480 | -
CYTDK1: ATPcytidine 5-Phosphotransferase | ATP + Cytidine => ADP + CMP + H+ | cytosol | 2.7.1.213, 2.7.1.48 | BC04_RS12965 or WP_001295424.1 or (WP_000808376.1 or BC04_RS09410) | -
CYTDK2: cytidine kinase (GTP) | Cytidine + GTP => CMP + GDP + H+ | cytosol | 2.7.1.213, 2.7.1.48 | BC04_RS12965 or WP_001295424.1 or (BC04_RS09410 or WP_000808376.1) | -
CYTK1: Cytidylate Kinase (CMP) | ATP + CMP <=> ADP + CDP | cytosol | 2.7.4.14, 2.7.4.25 | BC04_RS19000 or WP_000125016.1 | -
ADK5: adenylate kinase (CTP) | AMP + CTP <=> ADP + CDP | cytosol | - | 868168.3.710_17.peg | -
NDPK3: Nucleoside-Diphosphate Kinase (ATP:CDP) | ATP + CDP <=> ADP + CTP | cytosol | 2.7.4.6 | BC04_RS10875 or WP_000963837.1 | -
DCTPD2: dCTP deaminase | CTP + H2O + H+ => Ammonium + UTP | cytosol | 3.5.4.13 | WP_001234767.1 or BC04_RS12970 | -
CTPS1: CTP Synthase (NH3) | ATP + Ammonium + UTP => ADP + CTP + 2 H+ + phosphate | cytosol | 6.3.4.2 | BC04_RS09535 or (WP_000207683.1 or BC04_RS06775) | -
RNTR3: ribonucleoside-triphosphate reductase (CTP) | CTP + Reduced thioredoxin => dCTP + H2O + Oxidized thioredoxin | cytosol | 1.17.4.2 | BC04_RS01075 | -
ADK8: adenylate kinase (dCTP) | AMP + dCTP <=> ADP + dCDP | cytosol | - | 868168.3.710_17.peg | -
CYTK2: Cytidylate Kinase (dCMP) | ATP + dCMP <=> ADP + dCDP | cytosol | 2.7.4.13, 2.7.4.14, 2.7.4.25 | WP_000125016.1 or BC04_RS19000 | -
NDPK7: Nucleoside-Diphosphate Kinase (ATP:dCDP) | ATP + dCDP <=> ADP + dCTP | cytosol | 2.7.4.6 | BC04_RS10875 or WP_000963837.1 | -
DCTPD: dCTP deaminase | dCTP + H2O + H+ => dUTP + Ammonium | cytosol | 3.5.4.13 | BC04_RS12970 or WP_001234767.1 | -
ADK11: adenylate kinase (dUTP) | AMP + dUTP <=> ADP + dUDP | cytosol | - | 868168.3.710_17.peg | -
NDPK6: Nucleoside-Diphosphate Kinase (ATP:dUDP) | ATP + dUDP <=> ADP + dUTP | cytosol | 2.7.4.6 | BC04_RS10875 or WP_000963837.1 | -
URIDK3: ATP:dUMP Phosphotransferase | ATP + dUMP <=> ADP + dUDP | cytosol | 3.2.1.18 | BC04_RS01785 or WP_001295237.1 or BC04_RS04405 | -
CYTDK4: UTPcytidine 5-phosphotransferase | Cytidine + UTP => CMP + H+ + UDP | cytosol | 2.7.1.48 | BC04_RS12965 or WP_001295424.1 or (BC04_RS09410 or WP_000808376.1) | -
NDPK2: Nucleoside-Diphosphate Kinase (ATP:UDP) | ATP + UDP <=> ADP + UTP | cytosol | 2.7.4.6 | 868168.3.2938_16.peg | -
RNTR4: ribonucleoside-triphosphate reductase (UTP) | Reduced thioredoxin + UTP => dUTP + H2O + Oxidized thioredoxin | cytosol | 1.17.4.2 | BC04_RS01075 | -
UTPATPT: Uridine triphosphate:AMP phosphotransferase | AMP + UTP <=> ADP + UDP | cytosol | 2.7.4.10 | 868168.3.710_17.peg | -
RNDR3: Ribonucleoside-Diphosphate Reductase (CDP) | CDP + Reduced thioredoxin => dCDP + H2O + Oxidized thioredoxin | cytosol | 1.17.4.1 | BC04_RS12130 or (BC04_RS10065 and BC04_RS10075 and BC04_RS10070) or BC04_RS12135 | -
DADA: Deoxyadenosine Deaminase | 2-deoxyadenosine + H2O + H+ => Deoxyinosine + Ammonium | cytosol | 3.5.4.4 | WP_000567478.1 or BC04_RS15430 | -
DGK1: Deoxyguanylate Kinase (dGMP:ATP) | ATP + dGMP <=> ADP + dGDP | cytosol | 2.7.4.12, 2.7.4.13, 2.7.4.8 | (WP_001295237.1 or BC04_RS01785 or BC04_RS04405) or (BC04_RS04405 or BC04_RS01785 or WP_001295237.1) | -
ADK9: adenylate kinase (dGTP) | AMP + dGTP <=> ADP + dGDP | cytosol | - | 868168.3.710_17.peg | -
NDPK5: Nucleoside-Diphosphate Kinase (ATP:dGDP) | ATP + dGDP <=> ADP + dGTP | cytosol | 2.7.4.6 | BC04_RS10875 or WP_000963837.1 | -
DURIK1: Deoxyuridine Kinase (ATP:Deoxyuridine) | ATP + Deoxyuridine => ADP + dUMP + H+ | cytosol | 2.7.1.145, 2.7.1.21 | (WP_000068067.1 or BC04_RS17310) or WP_001173673.1 | -
TMDS: Thymidylate Synthase | dUMP + 5,10-Methylenetetrahydrofolate => 7,8-Dihydrofolate + dTMP | cytosol | 2.1.1.45 | 868168.3.3272_20.peg | -
DTMPK: DTMP Kinase | ATP + dTMP => ADP + dTDP | cytosol | 2.7.4.12, 2.7.4.13, 2.7.4.9 | WP_001257000.1 or BC04_RS18115 | -
ADK10: adenylate kinase (dTTP) | AMP + dTTP <=> ADP + dTDP | cytosol | - | 868168.3.710_17.peg | -
NDPK4: Nucleoside-Diphosphate Kinase (ATP:dTDP) | ATP + dTDP <=> ADP + dTTP | cytosol | 2.7.4.6 | BC04_RS10875 or WP_000963837.1 | -
DURIPP: Deoxyuridine Phosphorylase | Deoxyuridine + phosphate <=> 2-Deoxy-D-ribose 1-phosphate + uracil | cytosol | 2.4.2.1, 2.4.2.2, 2.4.2.3, 2.4.2.4 | BC04_RS23530 or WP_000224877.1 | -
GNNUC: Guanosine ribohydrolase | Guanosine + H2O => Guanine + D-ribose | cytosol | 3.2.2.1 | BC04_RS23325 or BC04_RS12520 | -
GSNK: guanosine kinase | ATP + Guanosine => ADP + GMP + H+ | cytosol | 2.7.1.73 | BC04_RS20970 | -
GK1: Guanylate Kinase (GMP:ATP) | ATP + GMP <=> ADP + GDP | cytosol | 2.7.4.8 | (WP_001295237.1 or BC04_RS01785 or BC04_RS04405) or (BC04_RS04405 or WP_001295237.1 or BC04_RS01785) | -
GK2: guanylate kinase (GMPdATP) | dATP + GMP <=> dADP + GDP | cytosol | 2.7.4.8 | BC04_RS01785 or WP_001295237.1 or BC04_RS04405 | -
ADK7: adenylate kinase (dATP) | AMP + dATP <=> ADP + dADP | cytosol | - | 868168.3.710_17.peg | -
NDPK8: Nucleoside-Diphosphate Kinase (ATP:dADP) | ATP + dADP <=> ADP + dATP | cytosol | 2.7.4.6 | BC04_RS10875 or WP_000963837.1 | -
r0345: ATP:AMP Phosphotransferase Ec:2.7.4.11 | ATP + dAMP(2-) <=> ADP + dADP | cytosol | 2.7.4.11 | BC04_RS20985 or WP_001220233.1 | -
GMPR: GMP Reductase | GMP + 2 H+ + NADPH => IMP + NADP+ + Ammonium | cytosol | 1.7.1.7 | 868168.3.279.peg | -
ADSS: Adenylosuccinate Synthase | L-aspartate + GTP + IMP => N6-(1,2-Dicarboxyethyl)-AMP + GDP + 2 H+ + phosphate | cytosol | 6.3.4.4 | 868168.3.4974.peg | -
IMPD: IMP Dehydrogenase | H2O + IMP + NAD+ => H+ + NADH + Xanthosine 5-phosphate | cytosol | 1.1.1.205 | 868168.3.2926_19.peg | -
GMPS2: GMP Synthase | ATP + L-glutamine + H2O + Xanthosine 5-phosphate => AMP + L-glutamate + GMP + 2 H+ + Diphosphate | cytosol | 6.3.5.2 | 868168.3.2927_17.peg | -
GTPDPDP: guanosine-5-triphosphate,3-diphosphate diphosphatase | Guanosine 3-diphosphate 5-triphosphate + H2O => H+ + phosphate + Guanosine 3,5-bis(diphosphate) | cytosol | 3.6.1.40 | WP_001384924.1 or BC04_RS03455 | -
PPGPPDP: guanosine-3,5-bis(diphosphate) 3-diphosphatase | H2O + Guanosine 3,5-bis(diphosphate) => GDP + Diphosphate | cytosol | 3.1.7.2 | BC04_RS09515 or BC04_RS04395 | -
INSH: Inosine hydrolase | H2O + Inosine => Hypoxanthine + D-ribose | cytosol | 3.2.2.8 | BC04_RS23325 or BC04_RS12520 | -
NDPK1: Nucleoside-Diphosphate Kinase (ATP:GDP) | ATP + GDP <=> ADP + GTP | cytosol | 2.7.4.6 | BC04_RS10875 or WP_000963837.1 | -
NDPK10: Nucleoside-Diphosphate Kinase (ATP:DIDP) | ATP + dIDP <=> ADP + dITP(4-) | cytosol | 2.7.4.6 | WP_000963837.1 | -
NPPH: ATP:nucleoside-phosphate phosphotransferase | ATP + Nucleoside phosphate <=> ADP + Nucleoside diphosphate | cytosol | - | BC04_RS04405 or WP_001295237.1 or BC04_RS01785 | -
PDE4: 3, 5-Cyclic-Nucleotide Phosphodiesterase | 3,5-cyclic GMP(1-) + H2O => GMP + H+ | cytosol | 3.1.4.17, 3.1.4.35 | BC04_RS07480 | -
RNDR1: Ribonucleoside-Diphosphate Reductase (ADP) | ADP + Reduced thioredoxin => dADP + H2O + Oxidized thioredoxin | cytosol | 1.17.4.1 | BC04_RS12130 or (BC04_RS10070 and BC04_RS10065 and BC04_RS10075) or BC04_RS12135 | -
RNDR2: Ribonucleoside-Diphosphate Reductase (GDP) | GDP + Reduced thioredoxin => dGDP + H2O + Oxidized thioredoxin | cytosol | 1.17.4.1 | BC04_RS12130 or (BC04_RS10065 and BC04_RS10075 and BC04_RS10070) or BC04_RS12135 | -
RNDR4: Ribonucleoside-Diphosphate Reductase (UDP) | Reduced thioredoxin + UDP => dUDP + H2O + Oxidized thioredoxin | cytosol | 1.17.4.1 | BC04_RS12130 or (BC04_RS10070 and BC04_RS10075 and BC04_RS10065) or BC04_RS12135 | -
RNTR1: ribonucleoside-triphosphate reductase (ATP) | ATP + Reduced thioredoxin => dATP + H2O + Oxidized thioredoxin | cytosol | 1.17.4.2 | BC04_RS01075 | -
RNTR2: ribonucleoside-triphosphate reductase (GTP) | GTP + Reduced thioredoxin => dGTP + H2O + Oxidized thioredoxin | cytosol | 1.17.4.2 | BC04_RS01075 | -
SADT: Sulfate Adenylyltransferase | ATP + H+ + sulfate => 5-adenylyl sulfate(2-) + Diphosphate | cytosol | 2.7.7.4 | 868168.3.3189_9.peg or 868168.3.3190_10.peg | -
ADSK: Adenylyl-Sulfate Kinase | 5-adenylyl sulfate(2-) + ATP => ADP + H+ + Phosphoadenosine phosphosulfate | cytosol | 2.7.1.25 | 868168.3.3188.peg | -
TMDK1: Thymidine Kinase (ATP:Thymidine) | ATP + Thymidine => ADP + dTMP + H+ | cytosol | 2.7.1.145, 2.7.1.21 | (BC04_RS17310 or WP_000068067.1) or WP_001173673.1 | -
UMPK: UMP Kinase | ATP + UMP <=> ADP + UDP | cytosol | 2.7.4.14, 2.7.4.22, 2.7.4.4 | (WP_001220233.1 or BC04_RS20985) or (BC04_RS04405 or WP_001295237.1 or BC04_RS01785) | -
r1384: Guanosine Aminohydrolase | Guanosine + H2O + H+ <=> Ammonium + xanthosine | cytosol | 3.5.4.15 | BC04_RS13110 | -
XTSNH: Xanthosine hydrolase | H2O + xanthosine => D-ribose + Xanthine | cytosol | 3.2.2.8 | BC04_RS12520 or BC04_RS23325 | -
CYTDK3: ITPcytidine 5-phosphotransferase | Cytidine + ITP(3-) => CMP + H+ + IDP(3-) | cytosol | 2.7.4.14 | (WP_000125016.1 or BC04_RS19000) or (WP_000808376.1 or BC04_RS09410) | -
NDPK9: Nucleoside-Diphosphate Kinase (ATP:IDP) | ATP + IDP(3-) <=> ADP + ITP(3-) | cytosol | 2.7.4.6 | BC04_RS10875 or WP_000963837.1 | -

Genes: BC04_RS01185, BC04_RS04140, WP_001065694.1, 868168.3.710_17.peg, BC04_RS20985, WP_001220233.1, BC04_RS03320, WP_000281680.1, BC04_RS07380, BC04_RS22970, WP_001269520.1, BC04_RS07470, 868168.3.3188.peg, 868168.3.4974.peg, WP_001060231.1, BC04_RS13410, BC04_RS23220, BC04_RS01180, BC04_RS07480, BC04_RS09535, WP_000207683.1, BC04_RS06775, BC04_RS12965, WP_001295424.1, WP_000808376.1, BC04_RS09410, WP_000125016.1, BC04_RS19000, WP_000567478.1, BC04_RS15430, BC04_RS12970, WP_001234767.1, WP_001295237.1, BC04_RS01785, BC04_RS04405, WP_001257000.1, BC04_RS18115, WP_000068067.1, BC04_RS17310, WP_001173673.1, BC04_RS23530, WP_000224877.1, 868168.3.279.peg, 868168.3.2927_17.peg, BC04_RS23325, BC04_RS12520, BC04_RS20970, WP_001384924.1, BC04_RS03455, BC04_RS21860, BC04_RS08415, BC04_RS08410, BC04_RS08405, 868168.3.2926_19.peg, BC04_RS10875, WP_000963837.1, 868168.3.2938_16.peg, BC04_RS09515, BC04_RS04395, BC04_RS12130, BC04_RS10070, BC04_RS10065, BC04_RS10075, BC04_RS12135, BC04_RS01075, 868168.3.3189_9.peg, 868168.3.3190_10.peg, 868168.3.3272_20.peg, BC04_RS13110